DNA replication - Endosymbiont of Acanthamoeba sp. UWC8
KEGG pathway eaa03030
Organism: Endosymbiont of Acanthamoeba sp. UWC8 (Prokaryotes > Bacteria > Alphaproteobacteria > unclassified Holosporaceae)
Derived from the reference map by orthology, which does not show that the pathway is active here.
Class: Genetic Information Processing > Replication and repair

## Genes
I862_05625: DNA polymerase III, epsilon subunit [K02342; EC 2.7.7.7]
I862_05160: DNA polymerase III subunit alpha [K02337; EC 2.7.7.7]
I862_06150: DNA polymerase III subunits gamma and tau [K02343; EC 2.7.7.7]
I862_04055: DNA polymerase III subunit delta' [K02341; EC 2.7.7.7]
I862_06505: DNA polymerase III subunit delta [K02340; EC 2.7.7.7]
I862_05135: DNA polymerase III chi subunit HolC [K02339; EC 2.7.7.7]
I862_00170: DNA polymerase III subunit beta [K02338; EC 2.7.7.7]
I862_06885: replicative DNA helicase [K02314; EC 5.6.2.3]
I862_04500: single-strand DNA-binding protein [K03111]
I862_00040: ribonuclease H [K03469; EC 3.1.26.4]
rnhB (I862_06240): ribonuclease HII [K03470; EC 3.1.26.4]
I862_03965: NAD-dependent DNA ligase [K01972; EC 6.5.1.2]
